filtered-Reactions.tbl (DriesClose/Validation-PaRMMoSaHN): benzoyl-CoA biosynthesis
Organism: an organism or community that the file does not name
38 reactions and 2 genes.

1. Succinyl-CoA:acetyl-CoA C-acyltransferase (rxn00598_c0), EC 2.3.1.9, 2.3.1.16
   CoA + 3-Oxoadipyl-CoA -> Acetyl-CoA + Succinyl-CoA  (cytosol)
   Genes: OCPOBL_18985
   KEGG R00829; MetaNetX MNXR94967

2. acetyl-CoA:propanoyl-CoA 2-C-acetyltransferase (rxn00676_c0), EC 2.3.1.9, 2.3.1.16
   Acetyl-CoA + Propionyl-CoA <-> CoA + 2-Methylacetoacetyl-CoA  (cytosol)
   Genes: OCPOBL_18985
   KEGG R00927; MetaNetX MNXR95195

3. butanoyl-CoA:acetyl-CoA C-butanoyltransferase (rxn00874_c0), EC 2.3.1.9, 2.3.1.16
   Acetyl-CoA + Butyryl-CoA <-> CoA + 3-Oxohexanoyl-CoA  (cytosol)
   Genes: OCPOBL_18985
   KEGG R01177; MetaNetX MNXR95196

4. (S)-Hydroxyhexanoyl-CoA:NAD+ oxidoreductase (rxn03249_c0), EC 1.1.1.35
   NAD + (S)-Hydroxyhexanoyl-CoA <-> H+ + NADH + 3-Oxohexanoyl-CoA  (cytosol)
   Genes: OCPOBL_18975
   KEGG R04748; MetaNetX MNXR100543

5. Octanoyl-CoA:acetyl-CoA C-acyltransferase (rxn02680_c0), EC 2.3.1.9, 2.3.1.16
   Acetyl-CoA + Octanoyl-CoA <-> CoA + 3-Oxodecanoyl-CoA  (cytosol)
   Genes: OCPOBL_18985
   KEGG R03778; MetaNetX MNXR95198

6. (S)-Hydroxydecanoyl-CoA:NAD+ oxidoreductase (rxn03244_c0), EC 1.1.1.35
   NAD + (S)-Hydroxydecanoyl-CoA <-> H+ + NADH + 3-Oxodecanoyl-CoA  (cytosol)
   Genes: OCPOBL_18975
   KEGG R04743; MetaNetX MNXR100545

7. myristoyl-CoA:acetylCoA C-myristoyltransferase (rxn02804_c0), EC 2.3.1.9, 2.3.1.16
   Acetyl-CoA + Myristoyl-CoA <-> CoA + 3-Oxopalmitoyl-CoA  (cytosol)
   Genes: OCPOBL_18985
   KEGG R03991; MetaNetX MNXR95203

8. (S)-3-Hydroxyhexadecanoyl-CoA:NAD+ oxidoreductase (rxn03239_c0), EC 1.1.1.35
   NAD + (S)-3-Hydroxyhexadecanoyl-CoA <-> H+ + NADH + 3-Oxopalmitoyl-CoA  (cytosol)
   Genes: OCPOBL_18975
   KEGG R04737; MetaNetX MNXR100548

9. Decanoyl-CoA:acetyl-CoA C-acyltransferase (rxn03243_c0), EC 2.3.1.9, 2.3.1.16
   Acetyl-CoA + Decanoyl-CoA <-> CoA + 3-Oxododecanoyl-CoA  (cytosol)
   Genes: OCPOBL_18985
   KEGG R04742; MetaNetX MNXR95200

10. (S)-3-Hydroxydodecanoyl-CoA:NAD+ oxidoreductase (rxn03242_c0), EC 1.1.1.35
   NAD + (S)-3-Hydroxydodecanoyl-CoA <-> H+ + NADH + 3-Oxododecanoyl-CoA  (cytosol)
   Genes: OCPOBL_18975
   KEGG R04741; MetaNetX MNXR100546

11. Hexanoyl-CoA:acetyl-CoA C-acyltransferase (rxn03248_c0), EC 2.3.1.9, 2.3.1.16
   Acetyl-CoA + Hexanoyl-CoA <-> CoA + 3-Oxooctanoyl-CoA  (cytosol)
   Genes: OCPOBL_18985
   KEGG R04747; MetaNetX MNXR109092

12. (S)-Hydroxyoctanoyl-CoA:NAD+ oxidoreductase (rxn03246_c0), EC 1.1.1.35
   NAD + (S)-Hydroxyoctanoyl-CoA <-> H+ + NADH + 3-Oxooctanoyl-CoA  (cytosol)
   Genes: OCPOBL_18975
   KEGG R04745; MetaNetX MNXR100544

13. rxn03796 (rxn03796_c0), EC 2.3.1.9, 2.3.1.16
   CoA + Benzoyl acetyl-CoA <-> H+ + Acetyl-CoA + Benzoyl-CoA  (cytosol)
   Genes: OCPOBL_18985
   KEGG R05506; MetaNetX MNXR109642

14. Acyl-CoA:acetyl-CoA C-acyltransferase (rxn05831_c0), EC 2.3.1.9, 2.3.1.16
   Acetyl-CoA + Acyl-CoA <-> CoA + 3-Oxoacyl-CoA  (cytosol)
   Genes: OCPOBL_18985
   KEGG R00391; MetaNetX MNXR100928

15. (3S)-3-Hydroxyacyl-CoA:NAD+ oxidoreductase (rxn06037_c0), EC 1.1.1.35
   NAD + (S)-3-Hydroxyacyl-CoA <-> H+ + NADH + 3-Oxoacyl-CoA  (cytosol)
   Genes: OCPOBL_18975
   KEGG R01778; MetaNetX MNXR100551

16. Lauroyl-CoA:acetyl-CoA C-acyltransferase (rxn06510_c0), EC 2.3.1.9, 2.3.1.16
   Acetyl-CoA + Lauroyl-CoA <-> CoA + 3-Oxotetradecanoyl-CoA  (cytosol)
   Genes: OCPOBL_18985
   KEGG R03858; MetaNetX MNXR95201

17. (S)-3-Hydroxytetradecanoyl-CoA:NAD+ oxidoreductase (rxn06777_c0), EC 1.1.1.35
   H+ + NADH + 3-Oxotetradecanoyl-CoA -> NAD + (S)-3-Hydroxytetradecanoyl-CoA  (cytosol)
   Genes: OCPOBL_18975
   KEGG R04739; MetaNetX MNXR100547

18. rxn07681 (rxn07681_c0), EC 2.3.1.9, 2.3.1.16
   Acetyl-CoA + OPC6-CoA <-> CoA + 3-Oxo-OPC8-CoA  (cytosol)
   Genes: OCPOBL_18985
   KEGG R07891; MetaNetX MNXR111474

19. rxn07680 (rxn07680_c0), EC 1.1.1.35
   NAD + 3-Hydroxy-OPC8-CoA <-> H+ + NADH + 3-Oxo-OPC8-CoA  (cytosol)
   Genes: OCPOBL_18975
   KEGG R07890; MetaNetX MNXR111473

20. rxn07685 (rxn07685_c0), EC 2.3.1.9, 2.3.1.16
   Acetyl-CoA + OPC4-CoA <-> CoA + 3-Oxo-OPC6-CoA  (cytosol)
   Genes: OCPOBL_18985
   KEGG R07895; MetaNetX MNXR111478

21. rxn07684 (rxn07684_c0), EC 1.1.1.35
   NAD + 3-Hydroxy-OPC6-CoA <-> H+ + NADH + 3-Oxo-OPC6-CoA  (cytosol)
   Genes: OCPOBL_18975
   KEGG R07894; MetaNetX MNXR111477

22. rxn07689 (rxn07689_c0), EC 2.3.1.9, 2.3.1.16
   Acetyl-CoA + (+)-7-Isojasmonic acid CoA <-> CoA + 3-Oxo-OPC4-CoA  (cytosol)
   Genes: OCPOBL_18985
   KEGG R07899; MetaNetX MNXR111482

23. rxn07688 (rxn07688_c0), EC 1.1.1.35
   NAD + 3-Hydroxy-OPC4-CoA <-> H+ + NADH + 3-Oxo-OPC4-CoA  (cytosol)
   Genes: OCPOBL_18975
   KEGG R07898; MetaNetX MNXR111481

24. rxn07727 (rxn07727_c0), EC 2.3.1.9, 2.3.1.16
   Acetyl-CoA + (4Z,7Z,10Z,13Z,16Z,19Z)-Docosahexaenoyl-CoA <-> CoA + (6Z,9Z,12Z,15Z,18Z,21Z)-3-Oxotetracosahexa-6,9,12,15,18,21-enoyl-CoA  (cytosol)
   Genes: OCPOBL_18985
   KEGG R07937; MetaNetX MNXR111520

25. rxn07743 (rxn07743_c0), EC 2.3.1.9, 2.3.1.16
   Acetyl-CoA + (4Z,7Z,10Z,13Z,16Z)-Docosapentaenoyl-CoA <-> CoA + (6Z,9Z,12Z,15Z,18Z)-3-Oxotetracosapenta-6,9,12,15,18-enoyl-CoA  (cytosol)
   Genes: OCPOBL_18985
   KEGG R07953; MetaNetX MNXR111536

26. 7-methyl-3-oxo-6-octenoyl-CoA:acetyl-CoA C-acyltransferase (rxn07880_c0), EC 2.3.1.9, 2.3.1.16
   CoA + 7-Methyl-3-oxo-6-octenoyl-CoA <-> Acetyl-CoA + 5-Methylhex-4-enoyl-CoA  (cytosol)
   Genes: OCPOBL_18985
   KEGG R08091; MetaNetX MNXR111670

27. 3-methylcrotonyl-CoA:acetyl-CoA C-acyltransferase (rxn07884_c0), EC 2.3.1.9, 2.3.1.16
   CoA + 5-Methyl-3-oxo-4-hexenoyl-CoA <-> H+ + Acetyl-CoA + Dimethylacryloyl-CoA  (cytosol)
   Genes: OCPOBL_18985
   KEGG R08095; MetaNetX MNXR111674

28. (S)-3-Hydroxybutanoyl-CoA:NAD+ oxidoreductase (rxn01451_c0), EC 1.1.1.35
   NAD + (S)-3-Hydroxybutyryl-CoA <-> H+ + NADH + Acetoacetyl-CoA  (cytosol)
   Genes: OCPOBL_18975
   KEGG R01975; MetaNetX MNXR100541

29. 3alpha,7alpha,24-trihydroxy-5beta-cholestanoyl-CoA:NAD+ oxidoreductase (rxn03287_c0), EC 1.1.1.35
   NAD + 3alpha,7alpha,24-Trihydroxy-5beta-cholestanoyl-CoA <-> H+ + NADH + 3alpha,7alpha-Dihydroxy-5beta-24-oxocholestanoyl-CoA  (cytosol)
   Genes: OCPOBL_18975
   KEGG R04810; MetaNetX MNXR109134

30. acetyl-CoA C-acyltransferase, putative / 3-ketoacyl-CoA thiolase, putative (rxn03288_c0), EC 2.3.1.9, 2.3.1.16
   CoA + 3alpha,7alpha-Dihydroxy-5beta-24-oxocholestanoyl-CoA -> Propionyl-CoA + Chenodeoxyglycocholoyl-CoA  (cytosol)
   Genes: OCPOBL_18985

31. 3alpha,7alpha,12alpha,24-tetrahydroxy-5beta-cholestanoyl-CoA:NAD+ oxidoreductase (rxn03289_c0), EC 1.1.1.35
   NAD + 3alpha,7alpha,12alpha,24-Tetrahydroxy-5beta-cholestanoyl-CoA <-> H+ + NADH + 3alpha,7alpha,12alpha-Trihydroxy-5beta-24-oxocholestanoyl-CoA  (cytosol)
   Genes: OCPOBL_18975
   KEGG R04812; MetaNetX MNXR109136

32. 3alpha,7alpha,12alpha,24-tetrahydroxy-5beta-cholestanoyl-CoA:NAD+ oxidoreductase (rxn15495_c0), EC 1.1.1.35
   NAD + (24R,25R)-3alpha,7alpha,12alpha,24-Tetrahydroxy-5beta-cholestan-26- oyl-CoA <-> H+ + NADH + 3alpha,7alpha,12alpha-Trihydroxy-5beta-24-oxocholestanoyl-CoA  (cytosol)
   Genes: OCPOBL_18975

33. (3S)-3-Hydroxyacyl-CoA:NAD+ oxidoreductase (rxn03860_c0), EC 1.1.1.35
   NAD + (Hydroxymethylphenyl)succinyl-CoA <-> H+ + NADH + Benzoylsuccinyl-CoA  (cytosol)
   Genes: OCPOBL_18975
   KEGG R05575; MetaNetX MNXR109693

34. (S)-3-hydroxyacyl-CoA:NAD+ oxidoreductase (rxn04750_c0), EC 1.1.1.35
   H+ + NADH + 3-Oxoadipyl-CoA -> NAD + (3S)-3-Hydroxyadipyl-CoA  (cytosol)
   Genes: OCPOBL_18975
   KEGG R06941; MetaNetX MNXR100555

35. 3-hydroxy-5-methylhex-4-enoyl-CoA:NAD+ oxidoreductase (rxn07883_c0), EC 1.1.1.35
   NAD + 3-Hydroxy-5-methylhex-4-enoyl-CoA <-> H+ + NADH + 5-Methyl-3-oxo-4-hexenoyl-CoA  (cytosol)
   Genes: OCPOBL_18975
   KEGG R08094; MetaNetX MNXR111673

36. 3-hydroxyacyl-CoA dehydrogenase (3-oxooctadecanoyl-CoA) (rxn08700_c0), EC 1.1.1.35
   NAD + (S)-3-Hydroxyoctadecanoyl-CoA -> H+ + NADH + 3-Oxostearoyl-CoA  (cytosol)
   Genes: OCPOBL_18975

37. 3-ketoacyl-CoA thiolase (rxn08767_c0), EC 2.3.1.9, 2.3.1.16
   CoA + 3-Oxostearoyl-CoA -> H+ + Acetyl-CoA + Palmitoyl-CoA  (cytosol)
   Genes: OCPOBL_18985

38. 3-Hydroxy-2-methylpropanoate:NAD+ oxidoreductase (rxn15510_c0), EC 1.1.1.35
   NAD + (2R)-3-hydroxy-2-methylpropanoate <-> H+ + NADH + (2S)-2-methyl-3-oxopropanoate  (cytosol)
   Genes: OCPOBL_18975